One subsystem of Path2Models BMID000000142510, a genome-scale metabolic model of Simiduia agarivorans (strain DSM 21679 / JCM 13881 / BCRC 17597 / SA1): 4 reactions and 4 genes.
The model assigns no subsystems; reactions are grouped by the KEGG pathway of their KEGG reaction, so a group may be only a fragment of its pathway. Arrows are two-way because the pipeline did not curate directions.

reaction | equation | compartment | EC | gene rule | PMID
Donor:hydrogen-peroxide oxidoreductase | 4-hydroxycinnamyl alcohol ⇌ p-hydroxyphenyl lignin | intracellular | 1.11.1.21, 1.11.1.7 | M5M_05230 or M5M_17025 | -
Donor:hydrogen-peroxide oxidoreductase | coniferol ⇌ guaiacyl lignin | intracellular | 1.11.1.21, 1.11.1.7 | M5M_05230 or M5M_17025 | -
Donor:hydrogen-peroxide oxidoreductase | sinapyl alcohol ⇌ syringal lignin | intracellular | 1.11.1.21, 1.11.1.7 | M5M_05230 or M5M_17025 | -
beta-D-Glucosyl-2-coumarinate glucohydrolase | H2O + cis-beta-D-glucosyl-2-hydroxycinnamate ⇌ cis-2-coumarate + D-glucopyranose | intracellular | 3.2.1.21 | M5M_06650 or M5M_18340 | -

Subsystem: Phenylpropanoid biosynthesis